370_genome (pavan-kumar-s/community_modelling): guanosine nucleotides degradation I
Organism: an organism or community that the file does not name
12 reactions and 1 gene.

reaction | equation | compartment | EC | gene rule | PMID
rxn00927_c0: Adenosine ribohydrolase | H2O + Adenosine => Adenine + D-Ribose | cytosol | 3.2.2.1 | NODE_2_227968_227063 | -
rxn01545_c0: Xanthosine ribohydrolase | H2O + Xanthosine <=> D-Ribose + XAN | cytosol | 3.2.2.1 | NODE_2_227968_227063 | -
rxn01683_c0: N-D-ribosylpurine ribohydrolase | H2O + Nebularine <=> D-Ribose + Purine | cytosol | 3.2.2.1 | NODE_2_227968_227063 | -
rxn15319_c0: N-D-ribosylpurine ribohydrolase | H2O + Nebularine <=> Purine + beta-D-Ribofuranose | cytosol | 3.2.2.1 | NODE_2_227968_227063 | -
rxn15162_c0: Adenosine ribohydrolase | H2O + Adenosine <=> Adenine + beta-D-Ribofuranose | cytosol | 3.2.2.1 | NODE_2_227968_227063 | -
rxn15229_c0: Guanosine ribohydrolase | H2O + Guanosine <=> Guanine + beta-D-Ribofuranose | cytosol | 3.2.2.1 | NODE_2_227968_227063 | -
rxn15248_c0: Inosine ribohydrolase | H2O + Inosine <=> HYXN + beta-D-Ribofuranose | cytosol | 3.2.2.1 | NODE_2_227968_227063 | -
rxn15307_c0: Xanthosine ribohydrolase | H2O + Xanthosine <=> XAN + beta-D-Ribofuranose | cytosol | 3.2.2.1 | NODE_2_227968_227063 | -
rxn00942_c0: N-Ribosylnicotinamide ribohydrolase | H2O + N-Ribosylnicotinamide => H+ + D-Ribose + Nicotinamide | cytosol | 3.2.2.1 | NODE_2_227968_227063 | -
rxn01226_c0: Guanosine ribohydrolase | H2O + Guanosine => D-Ribose + Guanine | cytosol | 3.2.2.1 | NODE_2_227968_227063 | -
rxn01299_c0: Inosine ribohydrolase | H2O + Inosine => D-Ribose + HYXN | cytosol | 3.2.2.1 | NODE_2_227968_227063 | -
rxn15165_c0: N-ribosylnicotinamide ribohydrolase | H2O + N-Ribosylnicotinamide => H+ + Nicotinamide + beta-D-Ribofuranose | cytosol | 3.2.2.1 | NODE_2_227968_227063 | -